Transport in Saccharomyces cerevisiae S288C (part 36 of 40)
Subsystem of modelSCE_PH20 (edkerk/pcSecYeastSpecies), a genome-scale metabolic model of Saccharomyces cerevisiae S288C. It holds 9745 reactions and 290 genes.
The model file names no subsystems; reactions are grouped by the subsystem or pathway that their identifiers have in BiGG, VMH, KEGG or MetaCyc, so a group may be only a fragment of its pathway.

8475. YKL154W Signal peptidase
   H2O [cytoplasm] + YKL154W_translocate_3 [cytoplasm] => YKL154W [endoplasmic reticulum] + YKL154W_sp [endoplasmic reticulum]

8476. YKL154W_export sp to cytosol
   YKL154W_sp [endoplasmic reticulum] => YKL154W_sp [cytoplasm]

8477. YKL154W_ERADM_sec_Sbh1p_Sss1p_Ssh1p_Cdc48p_Ubx2p_Ufd1p_Npl4p_complex
   8 Ubiquitin_for_Transfer [cytoplasm] + YKL154W_misf_G5 [endoplasmic reticulum] => 8 Ubiquitin [cytoplasm] + YKL154W_misf_G6 [cytoplasm]

8478. YKL154W_COPII_common_ERGLA_Sec12p_Sar1p_Sec23p_Sec24p_Erv29p COPII formation
   YKL154W_COP_coated [endoplasmic reticulum] => YKL154W_COP_coated [cytoplasm]

8479. YKL154W_COPII_common_ERGLA_Ypt1p_Uso1p_bug1p_Bet3p_Bet5p_Trs20p_Trs23p_Trs31p_Trs33p COPII fusion
   H2O [cytoplasm] + GTP [cytoplasm] + YKL154W_COP_coated [cytoplasm] => H+ [cytoplasm] + phosphate [cytoplasm] + GDP [cytoplasm] + YKL154W [Golgi]

8480. YKL154W mature GLER COPI formation Arf1p Gea1p Gea2p Rer1p Erd2p Cop1p Sec26p Sec27p Sec21p Ret2p Sec28p Ret3p
   2 H2O [cytoplasm] + 2 GTP [cytoplasm] + YKL154W_mature [Golgi] => 2 H+ [cytoplasm] + 2 phosphate [cytoplasm] + 2 GDP [cytoplasm] + YKL154W_mature_COPI_G1 [cytoplasm]

8481. YKL154W mature GLER COPI uncoating and fission Rer1p Ret2p Cop1p Sec27p Sec21p Bet1p
   YKL154W_mature_COPI_G1 [cytoplasm] => YKL154W_mature [endoplasmic reticulum]

8482. YKL154W_mature_GLER3_final demand
   YKL154W_mature [endoplasmic reticulum] => YKL154W_folding [endoplasmic reticulum membrane]

8483. YKR068C_Post_translation_PSTA_sec_BIP_NEFS_complex
   5 H2O [cytoplasm] + 5 ATP [cytoplasm] + YKR068C_translocate_3 [cytoplasm] => 5 H+ [cytoplasm] + 5 phosphate [cytoplasm] + 5 ADP [cytoplasm] + YKR068C [endoplasmic reticulum]

8484. YKR068C_Survaliancecplx formation of misfoled protein_Yos9p_Hrd1p_Hrd3p
   8 Ubiquitin_for_Transfer [cytoplasm] + YKR068C_misf_G5 [endoplasmic reticulum] => 8 Ubiquitin [cytoplasm] + YKR068C_misf_G6 [cytoplasm]

8485. YKR068C_COPII_common_ERGLA_Sec12p_Sar1p_Sec23p_Sec24p_Erv29p COPII formation
   YKR068C_COP_coated [endoplasmic reticulum] => YKR068C_COP_coated [cytoplasm]

8486. YKR068C_COPII_common_ERGLA_Ypt1p_Uso1p_bug1p_Bet3p_Bet5p_Trs20p_Trs23p_Trs31p_Trs33p COPII fusion
   H2O [cytoplasm] + GTP [cytoplasm] + YKR068C_COP_coated [cytoplasm] => H+ [cytoplasm] + phosphate [cytoplasm] + GDP [cytoplasm] + YKR068C [Golgi]

8487. YLR066W Signal peptidase
   H2O [cytoplasm] + YLR066W_translocate_3 [cytoplasm] => YLR066W [endoplasmic reticulum] + YLR066W_sp [endoplasmic reticulum]

8488. YLR066W_export sp to cytosol
   YLR066W_sp [endoplasmic reticulum] => YLR066W_sp [cytoplasm]

8489. YLR066W M9 ERADM sec Sbh1p Sss1p Ssh1p Cdc48p Ubx2p Ufd1p Npl4p complex
   8 Ubiquitin_for_Transfer [cytoplasm] + YLR066W_M9_misf_G5 [endoplasmic reticulum] => 8 Ubiquitin [cytoplasm] + YLR066W_M9_misf_G6 [cytoplasm]

8490. YLR066W M9 ERAD sec Dsk2p Rad23p Png1p Uba1p complex
   YLR066W_M9_misf_G6 [cytoplasm] => 4 N-acetyl-alpha-D-glucosamine 1-phosphate [cytoplasm] + 14 D-mannose [endoplasmic reticulum] + YLR066W_misfolding [cytoplasm]

8491. YLR066W_M8_COPII_common_ERGLA_Sec12p_Sar1p_Sec23p_Sec24p_Erv29p COPII formation
   YLR066W_M8_COP_coated [endoplasmic reticulum] => YLR066W_M8_COP_coated [cytoplasm]

8492. YLR066W_M8_COPII_common_ERGLA_Ypt1p_Uso1p_bug1p_Bet3p_Bet5p_Trs20p_Trs23p_Trs31p_Trs33p COPII fusion
   H2O [cytoplasm] + GTP [cytoplasm] + YLR066W_M8_COP_coated [cytoplasm] => H+ [cytoplasm] + phosphate [cytoplasm] + GDP [cytoplasm] + YLR066W_M8 [Golgi]

8493. YLR066W M8 GNG G4 mature GLER COPI formation Arf1p Gea1p Gea2p Rer1p Erd2p Cop1p Sec26p Sec27p Sec21p Ret2p Sec28p Ret3p
   2 H2O [cytoplasm] + 2 GTP [cytoplasm] + YLR066W_M8_GNG_G4_mature [Golgi] => 2 H+ [cytoplasm] + 2 phosphate [cytoplasm] + 2 GDP [cytoplasm] + YLR066W_M8_GNG_G4_mature_COPI_G1 [cytoplasm]

8494. YLR066W M8 GNG G4 mature GLER COPI uncoating and fission Rer1p Ret2p Cop1p Sec27p Sec21p Bet1p
   YLR066W_M8_GNG_G4_mature_COPI_G1 [cytoplasm] => YLR066W_mature [endoplasmic reticulum]

8495. YLR066W_M8_GNG_G4_mature_GLER3_final demand
   YLR066W_mature [endoplasmic reticulum] => YLR066W_folding [endoplasmic reticulum membrane]

8496. YLR078C_Post_translation_PSTA_sec_BIP_NEFS_complex
   6 H2O [cytoplasm] + 6 ATP [cytoplasm] + YLR078C_translocate_3 [cytoplasm] => 6 H+ [cytoplasm] + 6 phosphate [cytoplasm] + 6 ADP [cytoplasm] + YLR078C [endoplasmic reticulum]

8497. YLR078C_ERADM_sec_Sbh1p_Sss1p_Ssh1p_Cdc48p_Ubx2p_Ufd1p_Npl4p_complex
   8 Ubiquitin_for_Transfer [cytoplasm] + YLR078C_misf_G5 [endoplasmic reticulum] => 8 Ubiquitin [cytoplasm] + YLR078C_misf_G6 [cytoplasm]

8498. YLR078C_COPII_common_ERGLA_Sec12p_Sar1p_Sec23p_Sec24p_Erv29p COPII formation
   YLR078C_COP_coated [endoplasmic reticulum] => YLR078C_COP_coated [cytoplasm]

8499. YLR078C_COPII_common_ERGLA_Ypt1p_Uso1p_bug1p_Bet3p_Bet5p_Trs20p_Trs23p_Trs31p_Trs33p COPII fusion
   H2O [cytoplasm] + GTP [cytoplasm] + YLR078C_COP_coated [cytoplasm] => H+ [cytoplasm] + phosphate [cytoplasm] + GDP [cytoplasm] + YLR078C [Golgi]

8500. YLR078C mature GLER COPI formation Arf1p Gea1p Gea2p Rer1p Erd2p Cop1p Sec26p Sec27p Sec21p Ret2p Sec28p Ret3p
   2 H2O [cytoplasm] + 2 GTP [cytoplasm] + YLR078C_mature [Golgi] => 2 H+ [cytoplasm] + 2 phosphate [cytoplasm] + 2 GDP [cytoplasm] + YLR078C_mature_COPI_G1 [cytoplasm]

8501. YLR078C mature GLER COPI uncoating and fission Rer1p Ret2p Cop1p Sec27p Sec21p Bet1p
   YLR078C_mature_COPI_G1 [cytoplasm] => YLR078C_mature [endoplasmic reticulum]

8502. YLR078C_mature_GLER3_final demand
   YLR078C_mature [endoplasmic reticulum] => YLR078C_folding [endoplasmic reticulum membrane]

8503. YLR088W Signal peptidase
   H2O [cytoplasm] + YLR088W_translocate_3 [cytoplasm] => YLR088W [endoplasmic reticulum] + YLR088W_sp [endoplasmic reticulum]

8504. YLR088W_export sp to cytosol
   YLR088W_sp [endoplasmic reticulum] => YLR088W_sp [cytoplasm]

8505. YLR088W_GPI_removes the acyl chain from the inositol_Bst1p
   YLR088W_GPI_G1 [endoplasmic reticulum] => palmitate [endoplasmic reticulum membrane] + YLR088W_GPI_G2 [endoplasmic reticulum]

8506. YLR088W GPI G6 M9 ERADM sec Sbh1p Sss1p Ssh1p Cdc48p Ubx2p Ufd1p Npl4p complex
   8 Ubiquitin_for_Transfer [cytoplasm] + YLR088W_GPI_G6_M9_misf_G5 [endoplasmic reticulum] => 8 Ubiquitin [cytoplasm] + YLR088W_GPI_G6_M9_misf_G6 [cytoplasm]

8507. YLR088W GPI G6 M9 ERAD sec Dsk2p Rad23p Png1p Uba1p complex
   YLR088W_GPI_G6_M9_misf_G6 [cytoplasm] => 2 N-acetyl-alpha-D-glucosamine 1-phosphate [cytoplasm] + 7 D-mannose [endoplasmic reticulum] + YLR088W_misfolding [cytoplasm]

8508. YLR088W_GPI_G6_M8_COPII_GPI_ERGLB_Sec13p_Sec31p_Sec16p_Sed4p_Sec5p_Sec17p COPII formation
   YLR088W_GPI_G6_M8_GPI_G1_COP [endoplasmic reticulum] => YLR088W_GPI_G6_M8_GPI_G2_COP [cytoplasm]

8509. YLR088W_GPI_G6_M8_COPII_GPI_ERGLB_Ypt1p_Uso1p_bug1p_Bet3p_Bet5p_Trs20p_Trs23p_Trs31p_Trs33p COPII fusion
   H2O [cytoplasm] + GTP [cytoplasm] + YLR088W_GPI_G6_M8_GPI_G2_COP [cytoplasm] => H+ [cytoplasm] + phosphate [cytoplasm] + GDP [cytoplasm] + YLR088W_GPI_G6_M8 [Golgi]

8510. YLR088W GPI G6 M8 GNG G4 mature GLER COPI formation Arf1p Gea1p Gea2p Rer1p Erd2p Cop1p Sec26p Sec27p Sec21p Ret2p Sec28p Ret3p
   2 H2O [cytoplasm] + 2 GTP [cytoplasm] + YLR088W_GPI_G6_M8_GNG_G4_mature [Golgi] => 2 H+ [cytoplasm] + 2 phosphate [cytoplasm] + 2 GDP [cytoplasm] + YLR088W_GPI_G6_M8_GNG_G4_mature_COPI_G1 [cytoplasm]

8511. YLR088W GPI G6 M8 GNG G4 mature GLER COPI uncoating and fission Rer1p Ret2p Cop1p Sec27p Sec21p Bet1p
   YLR088W_GPI_G6_M8_GNG_G4_mature_COPI_G1 [cytoplasm] => YLR088W_mature [endoplasmic reticulum]

8512. YLR088W_GPI_G6_M8_GNG_G4_mature_GLER3_final demand
   YLR088W_mature [endoplasmic reticulum] => YLR088W_folding [endoplasmic reticulum membrane]

8513. YLR207W Signal peptidase
   H2O [cytoplasm] + YLR207W_translocate_3 [cytoplasm] => YLR207W [endoplasmic reticulum] + YLR207W_sp [endoplasmic reticulum]

8514. YLR207W_export sp to cytosol
   YLR207W_sp [endoplasmic reticulum] => YLR207W_sp [cytoplasm]

8515. YLR207W M9 ERADM sec Sbh1p Sss1p Ssh1p Cdc48p Ubx2p Ufd1p Npl4p complex
   8 Ubiquitin_for_Transfer [cytoplasm] + YLR207W_M9_misf_G5 [endoplasmic reticulum] => 8 Ubiquitin [cytoplasm] + YLR207W_M9_misf_G6 [cytoplasm]

8516. YLR207W M9 ERAD sec Dsk2p Rad23p Png1p Uba1p complex
   YLR207W_M9_misf_G6 [cytoplasm] => 10 N-acetyl-alpha-D-glucosamine 1-phosphate [cytoplasm] + 35 D-mannose [endoplasmic reticulum] + YLR207W_misfolding [cytoplasm]

8517. YLR207W_M8_COPII_common_ERGLA_Sec12p_Sar1p_Sec23p_Sec24p_Erv29p COPII formation
   YLR207W_M8_COP_coated [endoplasmic reticulum] => YLR207W_M8_COP_coated [cytoplasm]

8518. YLR207W_M8_COPII_common_ERGLA_Ypt1p_Uso1p_bug1p_Bet3p_Bet5p_Trs20p_Trs23p_Trs31p_Trs33p COPII fusion
   H2O [cytoplasm] + GTP [cytoplasm] + YLR207W_M8_COP_coated [cytoplasm] => H+ [cytoplasm] + phosphate [cytoplasm] + GDP [cytoplasm] + YLR207W_M8 [Golgi]

8519. YLR207W M8 GNG G4 mature GLER COPI formation Arf1p Gea1p Gea2p Rer1p Erd2p Cop1p Sec26p Sec27p Sec21p Ret2p Sec28p Ret3p
   2 H2O [cytoplasm] + 2 GTP [cytoplasm] + YLR207W_M8_GNG_G4_mature [Golgi] => 2 H+ [cytoplasm] + 2 phosphate [cytoplasm] + 2 GDP [cytoplasm] + YLR207W_M8_GNG_G4_mature_COPI_G1 [cytoplasm]

8520. YLR207W M8 GNG G4 mature GLER COPI uncoating and fission Rer1p Ret2p Cop1p Sec27p Sec21p Bet1p
   YLR207W_M8_GNG_G4_mature_COPI_G1 [cytoplasm] => YLR207W_mature [endoplasmic reticulum]

8521. YLR207W_M8_GNG_G4_mature_GLER3_final demand
   YLR207W_mature [endoplasmic reticulum] => YLR207W_folding [endoplasmic reticulum membrane]

8522. YLR378C_Post_translation_PSTA_sec_BIP_NEFS_complex
   12 H2O [cytoplasm] + 12 ATP [cytoplasm] + YLR378C_translocate_3 [cytoplasm] => 12 H+ [cytoplasm] + 12 phosphate [cytoplasm] + 12 ADP [cytoplasm] + YLR378C [endoplasmic reticulum]

8523. YLR378C_ERADM_sec_Sbh1p_Sss1p_Ssh1p_Cdc48p_Ubx2p_Ufd1p_Npl4p_complex
   8 Ubiquitin_for_Transfer [cytoplasm] + YLR378C_misf_G5 [endoplasmic reticulum] => 8 Ubiquitin [cytoplasm] + YLR378C_misf_G6 [cytoplasm]

8524. YLR378C_COPII_common_ERGLA_Sec12p_Sar1p_Sec23p_Sec24p_Erv29p COPII formation
   YLR378C_COP_coated [endoplasmic reticulum] => YLR378C_COP_coated [cytoplasm]

8525. YLR378C_COPII_common_ERGLA_Ypt1p_Uso1p_bug1p_Bet3p_Bet5p_Trs20p_Trs23p_Trs31p_Trs33p COPII fusion
   H2O [cytoplasm] + GTP [cytoplasm] + YLR378C_COP_coated [cytoplasm] => H+ [cytoplasm] + phosphate [cytoplasm] + GDP [cytoplasm] + YLR378C [Golgi]

8526. YLR378C mature GLER COPI formation Arf1p Gea1p Gea2p Rer1p Erd2p Cop1p Sec26p Sec27p Sec21p Ret2p Sec28p Ret3p
   2 H2O [cytoplasm] + 2 GTP [cytoplasm] + YLR378C_mature [Golgi] => 2 H+ [cytoplasm] + 2 phosphate [cytoplasm] + 2 GDP [cytoplasm] + YLR378C_mature_COPI_G1 [cytoplasm]

8527. YLR378C mature GLER COPI uncoating and fission Rer1p Ret2p Cop1p Sec27p Sec21p Bet1p
   YLR378C_mature_COPI_G1 [cytoplasm] => YLR378C_mature [endoplasmic reticulum]

8528. YLR378C_mature_GLER3_final demand
   YLR378C_mature [endoplasmic reticulum] => YLR378C_folding [endoplasmic reticulum membrane]

8529. YLR459W Signal peptidase
   H2O [cytoplasm] + YLR459W_translocate_3 [cytoplasm] => YLR459W [endoplasmic reticulum] + YLR459W_sp [endoplasmic reticulum]

8530. YLR459W_export sp to cytosol
   YLR459W_sp [endoplasmic reticulum] => YLR459W_sp [cytoplasm]

8531. YLR459W_GPI_removes the acyl chain from the inositol_Bst1p
   YLR459W_GPI_G1 [endoplasmic reticulum] => palmitate [endoplasmic reticulum membrane] + YLR459W_GPI_G2 [endoplasmic reticulum]

8532. YLR459W GPI G6 ERADM sec Sbh1p Sss1p Ssh1p Cdc48p Ubx2p Ufd1p Npl4p complex
   8 Ubiquitin_for_Transfer [cytoplasm] + YLR459W_GPI_G6_misf_G5 [endoplasmic reticulum] => 8 Ubiquitin [cytoplasm] + YLR459W_GPI_G6_misf_G6 [cytoplasm]

8533. YLR459W_GPI_G6_COPII_GPI_ERGLB_Sec13p_Sec31p_Sec16p_Sed4p_Sec5p_Sec17p COPII formation
   YLR459W_GPI_G6_GPI_G1_COP [endoplasmic reticulum] => YLR459W_GPI_G6_GPI_G2_COP [cytoplasm]

8534. YLR459W_GPI_G6_COPII_GPI_ERGLB_Ypt1p_Uso1p_bug1p_Bet3p_Bet5p_Trs20p_Trs23p_Trs31p_Trs33p COPII fusion
   H2O [cytoplasm] + GTP [cytoplasm] + YLR459W_GPI_G6_GPI_G2_COP [cytoplasm] => H+ [cytoplasm] + phosphate [cytoplasm] + GDP [cytoplasm] + YLR459W_GPI_G6 [Golgi]

8535. YLR459W GPI G6 mature GLER COPI formation Arf1p Gea1p Gea2p Rer1p Erd2p Cop1p Sec26p Sec27p Sec21p Ret2p Sec28p Ret3p
   2 H2O [cytoplasm] + 2 GTP [cytoplasm] + YLR459W_GPI_G6_mature [Golgi] => 2 H+ [cytoplasm] + 2 phosphate [cytoplasm] + 2 GDP [cytoplasm] + YLR459W_GPI_G6_mature_COPI_G1 [cytoplasm]

8536. YLR459W GPI G6 mature GLER COPI uncoating and fission Rer1p Ret2p Cop1p Sec27p Sec21p Bet1p
   YLR459W_GPI_G6_mature_COPI_G1 [cytoplasm] => YLR459W_mature [endoplasmic reticulum]

8537. YLR459W_GPI_G6_mature_GLER3_final demand
   YLR459W_mature [endoplasmic reticulum] => YLR459W_folding [endoplasmic reticulum membrane]

8538. YML012W Signal peptidase
   H2O [cytoplasm] + YML012W_translocate_3 [cytoplasm] => YML012W [endoplasmic reticulum] + YML012W_sp [endoplasmic reticulum]

8539. YML012W_export sp to cytosol
   YML012W_sp [endoplasmic reticulum] => YML012W_sp [cytoplasm]

8540. YML012W_ERADM_sec_Sbh1p_Sss1p_Ssh1p_Cdc48p_Ubx2p_Ufd1p_Npl4p_complex
   8 Ubiquitin_for_Transfer [cytoplasm] + YML012W_misf_G5 [endoplasmic reticulum] => 8 Ubiquitin [cytoplasm] + YML012W_misf_G6 [cytoplasm]

8541. YML012W_COPII_common_ERGLA_Sec12p_Sar1p_Sec23p_Sec24p_Erv29p COPII formation
   YML012W_COP_coated [endoplasmic reticulum] => YML012W_COP_coated [cytoplasm]

8542. YML012W_COPII_common_ERGLA_Ypt1p_Uso1p_bug1p_Bet3p_Bet5p_Trs20p_Trs23p_Trs31p_Trs33p COPII fusion
   H2O [cytoplasm] + GTP [cytoplasm] + YML012W_COP_coated [cytoplasm] => H+ [cytoplasm] + phosphate [cytoplasm] + GDP [cytoplasm] + YML012W [Golgi]

8543. YML012W mature GLER COPI formation Arf1p Gea1p Gea2p Rer1p Erd2p Cop1p Sec26p Sec27p Sec21p Ret2p Sec28p Ret3p
   2 H2O [cytoplasm] + 2 GTP [cytoplasm] + YML012W_mature [Golgi] => 2 H+ [cytoplasm] + 2 phosphate [cytoplasm] + 2 GDP [cytoplasm] + YML012W_mature_COPI_G1 [cytoplasm]

8544. YML012W mature GLER COPI uncoating and fission Rer1p Ret2p Cop1p Sec27p Sec21p Bet1p
   YML012W_mature_COPI_G1 [cytoplasm] => YML012W_mature [endoplasmic reticulum]

8545. YML012W_mature_GLER3_final demand
   YML012W_mature [endoplasmic reticulum] => YML012W_folding [endoplasmic reticulum membrane]

8546. YML013W_Post_translation_PSTA_sec_BIP_NEFS_complex
   15 H2O [cytoplasm] + 15 ATP [cytoplasm] + YML013W_translocate_3 [cytoplasm] => 15 H+ [cytoplasm] + 15 phosphate [cytoplasm] + 15 ADP [cytoplasm] + YML013W [endoplasmic reticulum]

8547. YML013W_ERADM_sec_Sbh1p_Sss1p_Ssh1p_Cdc48p_Ubx2p_Ufd1p_Npl4p_complex
   8 Ubiquitin_for_Transfer [cytoplasm] + YML013W_misf_G5 [endoplasmic reticulum] => 8 Ubiquitin [cytoplasm] + YML013W_misf_G6 [cytoplasm]

8548. YML013W_COPII_common_ERGLA_Sec12p_Sar1p_Sec23p_Sec24p_Erv29p COPII formation
   YML013W_COP_coated [endoplasmic reticulum] => YML013W_COP_coated [cytoplasm]

8549. YML013W_COPII_common_ERGLA_Ypt1p_Uso1p_bug1p_Bet3p_Bet5p_Trs20p_Trs23p_Trs31p_Trs33p COPII fusion
   H2O [cytoplasm] + GTP [cytoplasm] + YML013W_COP_coated [cytoplasm] => H+ [cytoplasm] + phosphate [cytoplasm] + GDP [cytoplasm] + YML013W [Golgi]

8550. YML013W mature GLER COPI formation Arf1p Gea1p Gea2p Rer1p Erd2p Cop1p Sec26p Sec27p Sec21p Ret2p Sec28p Ret3p
   2 H2O [cytoplasm] + 2 GTP [cytoplasm] + YML013W_mature [Golgi] => 2 H+ [cytoplasm] + 2 phosphate [cytoplasm] + 2 GDP [cytoplasm] + YML013W_mature_COPI_G1 [cytoplasm]

8551. YML013W mature GLER COPI uncoating and fission Rer1p Ret2p Cop1p Sec27p Sec21p Bet1p
   YML013W_mature_COPI_G1 [cytoplasm] => YML013W_mature [endoplasmic reticulum]

8552. YML013W_mature_GLER3_final demand
   YML013W_mature [endoplasmic reticulum] => YML013W_folding [endoplasmic reticulum membrane]

8553. YML019W Signal peptidase
   H2O [cytoplasm] + YML019W_translocate_3 [cytoplasm] => YML019W [endoplasmic reticulum] + YML019W_sp [endoplasmic reticulum]

8554. YML019W_export sp to cytosol
   YML019W_sp [endoplasmic reticulum] => YML019W_sp [cytoplasm]

8555. YML019W DSB ERADM sec Sbh1p Sss1p Ssh1p Cdc48p Ubx2p Ufd1p Npl4p complex
   8 Ubiquitin_for_Transfer [cytoplasm] + YML019W_DSB_misf_G5 [endoplasmic reticulum] => 8 Ubiquitin [cytoplasm] + YML019W_DSB_misf_G6 [cytoplasm]

8556. YML019W_DSB_COPII_common_ERGLA_Sec12p_Sar1p_Sec23p_Sec24p_Erv29p COPII formation
   YML019W_DSB_COP_coated [endoplasmic reticulum] => YML019W_DSB_COP_coated [cytoplasm]

8557. YML019W_DSB_COPII_common_ERGLA_Ypt1p_Uso1p_bug1p_Bet3p_Bet5p_Trs20p_Trs23p_Trs31p_Trs33p COPII fusion
   H2O [cytoplasm] + GTP [cytoplasm] + YML019W_DSB_COP_coated [cytoplasm] => H+ [cytoplasm] + phosphate [cytoplasm] + GDP [cytoplasm] + YML019W_DSB [Golgi]

8558. YML019W DSB mature GLER COPI formation Arf1p Gea1p Gea2p Rer1p Erd2p Cop1p Sec26p Sec27p Sec21p Ret2p Sec28p Ret3p
   2 H2O [cytoplasm] + 2 GTP [cytoplasm] + YML019W_DSB_mature [Golgi] => 2 H+ [cytoplasm] + 2 phosphate [cytoplasm] + 2 GDP [cytoplasm] + YML019W_DSB_mature_COPI_G1 [cytoplasm]

8559. YML019W DSB mature GLER COPI uncoating and fission Rer1p Ret2p Cop1p Sec27p Sec21p Bet1p
   YML019W_DSB_mature_COPI_G1 [cytoplasm] => YML019W_mature [endoplasmic reticulum]

8560. YML019W_DSB_mature_GLER3_final demand
   YML019W_mature [endoplasmic reticulum] => YML019W_folding [endoplasmic reticulum membrane]

8561. YML029W_Post_translation_PSTA_sec_BIP_NEFS_complex
   21 H2O [cytoplasm] + 21 ATP [cytoplasm] + YML029W_translocate_3 [cytoplasm] => 21 H+ [cytoplasm] + 21 phosphate [cytoplasm] + 21 ADP [cytoplasm] + YML029W [endoplasmic reticulum]

8562. YML029W_ERADM_sec_Sbh1p_Sss1p_Ssh1p_Cdc48p_Ubx2p_Ufd1p_Npl4p_complex
   8 Ubiquitin_for_Transfer [cytoplasm] + YML029W_misf_G5 [endoplasmic reticulum] => 8 Ubiquitin [cytoplasm] + YML029W_misf_G6 [cytoplasm]

8563. YML029W_COPII_common_ERGLA_Sec12p_Sar1p_Sec23p_Sec24p_Erv29p COPII formation
   YML029W_COP_coated [endoplasmic reticulum] => YML029W_COP_coated [cytoplasm]

8564. YML029W_COPII_common_ERGLA_Ypt1p_Uso1p_bug1p_Bet3p_Bet5p_Trs20p_Trs23p_Trs31p_Trs33p COPII fusion
   H2O [cytoplasm] + GTP [cytoplasm] + YML029W_COP_coated [cytoplasm] => H+ [cytoplasm] + phosphate [cytoplasm] + GDP [cytoplasm] + YML029W [Golgi]

8565. YML029W mature GLER COPI formation Arf1p Gea1p Gea2p Rer1p Erd2p Cop1p Sec26p Sec27p Sec21p Ret2p Sec28p Ret3p
   2 H2O [cytoplasm] + 2 GTP [cytoplasm] + YML029W_mature [Golgi] => 2 H+ [cytoplasm] + 2 phosphate [cytoplasm] + 2 GDP [cytoplasm] + YML029W_mature_COPI_G1 [cytoplasm]

8566. YML029W mature GLER COPI uncoating and fission Rer1p Ret2p Cop1p Sec27p Sec21p Bet1p
   YML029W_mature_COPI_G1 [cytoplasm] => YML029W_mature [endoplasmic reticulum]

8567. YML029W_mature_GLER3_final demand
   YML029W_mature [endoplasmic reticulum] => YML029W_folding [endoplasmic reticulum membrane]

8568. YML055W Signal peptidase
   H2O [cytoplasm] + YML055W_translocate_3 [cytoplasm] => YML055W [endoplasmic reticulum] + YML055W_sp [endoplasmic reticulum]

8569. YML055W_export sp to cytosol
   YML055W_sp [endoplasmic reticulum] => YML055W_sp [cytoplasm]

8570. YML055W_ERADM_sec_Sbh1p_Sss1p_Ssh1p_Cdc48p_Ubx2p_Ufd1p_Npl4p_complex
   8 Ubiquitin_for_Transfer [cytoplasm] + YML055W_misf_G5 [endoplasmic reticulum] => 8 Ubiquitin [cytoplasm] + YML055W_misf_G6 [cytoplasm]

8571. YML055W_COPII_common_ERGLA_Sec12p_Sar1p_Sec23p_Sec24p_Erv29p COPII formation
   YML055W_COP_coated [endoplasmic reticulum] => YML055W_COP_coated [cytoplasm]

8572. YML055W_COPII_common_ERGLA_Ypt1p_Uso1p_bug1p_Bet3p_Bet5p_Trs20p_Trs23p_Trs31p_Trs33p COPII fusion
   H2O [cytoplasm] + GTP [cytoplasm] + YML055W_COP_coated [cytoplasm] => H+ [cytoplasm] + phosphate [cytoplasm] + GDP [cytoplasm] + YML055W [Golgi]

8573. YML055W mature GLER COPI formation Arf1p Gea1p Gea2p Rer1p Erd2p Cop1p Sec26p Sec27p Sec21p Ret2p Sec28p Ret3p
   2 H2O [cytoplasm] + 2 GTP [cytoplasm] + YML055W_mature [Golgi] => 2 H+ [cytoplasm] + 2 phosphate [cytoplasm] + 2 GDP [cytoplasm] + YML055W_mature_COPI_G1 [cytoplasm]

8574. YML055W mature GLER COPI uncoating and fission Rer1p Ret2p Cop1p Sec27p Sec21p Bet1p
   YML055W_mature_COPI_G1 [cytoplasm] => YML055W_mature [endoplasmic reticulum]

8575. YML055W_mature_GLER3_final demand
   YML055W_mature [endoplasmic reticulum] => YML055W_folding [endoplasmic reticulum membrane]

8576. YML077W_Post_translation_PSTA_sec_BIP_NEFS_complex
   4 H2O [cytoplasm] + 4 ATP [cytoplasm] + YML077W_translocate_3 [cytoplasm] => 4 H+ [cytoplasm] + 4 phosphate [cytoplasm] + 4 ADP [cytoplasm] + YML077W [endoplasmic reticulum]

8577. YML077W_Survaliancecplx formation of misfoled protein_Yos9p_Hrd1p_Hrd3p
   8 Ubiquitin_for_Transfer [cytoplasm] + YML077W_misf_G5 [endoplasmic reticulum] => 8 Ubiquitin [cytoplasm] + YML077W_misf_G6 [cytoplasm]

8578. YML077W_COPII_common_ERGLA_Sec12p_Sar1p_Sec23p_Sec24p_Erv29p COPII formation
   YML077W_COP_coated [endoplasmic reticulum] => YML077W_COP_coated [cytoplasm]

8579. YML077W_COPII_common_ERGLA_Ypt1p_Uso1p_bug1p_Bet3p_Bet5p_Trs20p_Trs23p_Trs31p_Trs33p COPII fusion
   H2O [cytoplasm] + GTP [cytoplasm] + YML077W_COP_coated [cytoplasm] => H+ [cytoplasm] + phosphate [cytoplasm] + GDP [cytoplasm] + YML077W [Golgi]

8580. YML115C Signal peptidase
   H2O [cytoplasm] + YML115C_translocate_3 [cytoplasm] => YML115C [endoplasmic reticulum] + YML115C_sp [endoplasmic reticulum]

8581. YML115C_export sp to cytosol
   YML115C_sp [endoplasmic reticulum] => YML115C_sp [cytoplasm]

8582. YML115C M9 ERADM sec Sbh1p Sss1p Ssh1p Cdc48p Ubx2p Ufd1p Npl4p complex
   8 Ubiquitin_for_Transfer [cytoplasm] + YML115C_M9_misf_G5 [endoplasmic reticulum] => 8 Ubiquitin [cytoplasm] + YML115C_M9_misf_G6 [cytoplasm]

8583. YML115C M9 ERAD sec Dsk2p Rad23p Png1p Uba1p complex
   YML115C_M9_misf_G6 [cytoplasm] => 4 N-acetyl-alpha-D-glucosamine 1-phosphate [cytoplasm] + 14 D-mannose [endoplasmic reticulum] + YML115C_misfolding [cytoplasm]

8584. YML115C_M8_COPII_common_ERGLA_Sec12p_Sar1p_Sec23p_Sec24p_Erv29p COPII formation
   YML115C_M8_COP_coated [endoplasmic reticulum] => YML115C_M8_COP_coated [cytoplasm]

8585. YML115C_M8_COPII_common_ERGLA_Ypt1p_Uso1p_bug1p_Bet3p_Bet5p_Trs20p_Trs23p_Trs31p_Trs33p COPII fusion
   H2O [cytoplasm] + GTP [cytoplasm] + YML115C_M8_COP_coated [cytoplasm] => H+ [cytoplasm] + phosphate [cytoplasm] + GDP [cytoplasm] + YML115C_M8 [Golgi]

8586. YML115C M8 GNG G4 mature GLER COPI formation Arf1p Gea1p Gea2p Rer1p Erd2p Cop1p Sec26p Sec27p Sec21p Ret2p Sec28p Ret3p
   2 H2O [cytoplasm] + 2 GTP [cytoplasm] + YML115C_M8_GNG_G4_mature [Golgi] => 2 H+ [cytoplasm] + 2 phosphate [cytoplasm] + 2 GDP [cytoplasm] + YML115C_M8_GNG_G4_mature_COPI_G1 [cytoplasm]

8587. YML115C M8 GNG G4 mature GLER COPI uncoating and fission Rer1p Ret2p Cop1p Sec27p Sec21p Bet1p
   YML115C_M8_GNG_G4_mature_COPI_G1 [cytoplasm] => YML115C_mature [endoplasmic reticulum]

8588. YML115C_M8_GNG_G4_mature_GLER3_final demand
   YML115C_mature [endoplasmic reticulum] => YML115C_folding [endoplasmic reticulum membrane]

8589. sec_MPOLI_complex_formation
   YPL050C_folding [endoplasmic reticulum membrane] + YML115C_folding [endoplasmic reticulum membrane] => sec_MPOLI_complex [Golgi membrane]

8590. YMR022W_Post_translation_PSTA_sec_BIP_NEFS_complex
   4 H2O [cytoplasm] + 4 ATP [cytoplasm] + YMR022W_translocate_3 [cytoplasm] => 4 H+ [cytoplasm] + 4 phosphate [cytoplasm] + 4 ADP [cytoplasm] + YMR022W [endoplasmic reticulum]

8591. YMR022W_Survaliancecplx formation of misfoled protein_Yos9p_Hrd1p_Hrd3p
   8 Ubiquitin_for_Transfer [cytoplasm] + YMR022W_misf_G5 [endoplasmic reticulum] => 8 Ubiquitin [cytoplasm] + YMR022W_misf_G6 [cytoplasm]

8592. YMR022W_COPII_common_ERGLA_Sec12p_Sar1p_Sec23p_Sec24p_Erv29p COPII formation
   YMR022W_COP_coated [endoplasmic reticulum] => YMR022W_COP_coated [cytoplasm]

8593. YMR022W_COPII_common_ERGLA_Ypt1p_Uso1p_bug1p_Bet3p_Bet5p_Trs20p_Trs23p_Trs31p_Trs33p COPII fusion
   H2O [cytoplasm] + GTP [cytoplasm] + YMR022W_COP_coated [cytoplasm] => H+ [cytoplasm] + phosphate [cytoplasm] + GDP [cytoplasm] + YMR022W [Golgi]

8594. YMR022W mature GLER COPI formation Arf1p Gea1p Gea2p Rer1p Erd2p Cop1p Sec26p Sec27p Sec21p Ret2p Sec28p Ret3p
   2 H2O [cytoplasm] + 2 GTP [cytoplasm] + YMR022W_mature [Golgi] => 2 H+ [cytoplasm] + 2 phosphate [cytoplasm] + 2 GDP [cytoplasm] + YMR022W_mature_COPI_G1 [cytoplasm]

8595. YMR022W mature GLER COPI uncoating and fission Rer1p Ret2p Cop1p Sec27p Sec21p Bet1p
   YMR022W_mature_COPI_G1 [cytoplasm] => YMR022W_mature [endoplasmic reticulum]

8596. YMR022W_mature_GLER3_final demand
   YMR022W_mature [endoplasmic reticulum] => YMR022W_folding [endoplasmic reticulum membrane]

8597. YMR149W Signal peptidase
   H2O [cytoplasm] + YMR149W_translocate_3 [cytoplasm] => YMR149W [endoplasmic reticulum] + YMR149W_sp [endoplasmic reticulum]

8598. YMR149W_export sp to cytosol
   YMR149W_sp [endoplasmic reticulum] => YMR149W_sp [cytoplasm]

8599. YMR149W_ERADM_sec_Sbh1p_Sss1p_Ssh1p_Cdc48p_Ubx2p_Ufd1p_Npl4p_complex
   8 Ubiquitin_for_Transfer [cytoplasm] + YMR149W_misf_G5 [endoplasmic reticulum] => 8 Ubiquitin [cytoplasm] + YMR149W_misf_G6 [cytoplasm]

8600. YMR149W_COPII_common_ERGLA_Sec12p_Sar1p_Sec23p_Sec24p_Erv29p COPII formation
   YMR149W_COP_coated [endoplasmic reticulum] => YMR149W_COP_coated [cytoplasm]

8601. YMR149W_COPII_common_ERGLA_Ypt1p_Uso1p_bug1p_Bet3p_Bet5p_Trs20p_Trs23p_Trs31p_Trs33p COPII fusion
   H2O [cytoplasm] + GTP [cytoplasm] + YMR149W_COP_coated [cytoplasm] => H+ [cytoplasm] + phosphate [cytoplasm] + GDP [cytoplasm] + YMR149W [Golgi]

8602. YMR149W mature GLER COPI formation Arf1p Gea1p Gea2p Rer1p Erd2p Cop1p Sec26p Sec27p Sec21p Ret2p Sec28p Ret3p
   2 H2O [cytoplasm] + 2 GTP [cytoplasm] + YMR149W_mature [Golgi] => 2 H+ [cytoplasm] + 2 phosphate [cytoplasm] + 2 GDP [cytoplasm] + YMR149W_mature_COPI_G1 [cytoplasm]

8603. YMR149W mature GLER COPI uncoating and fission Rer1p Ret2p Cop1p Sec27p Sec21p Bet1p
   YMR149W_mature_COPI_G1 [cytoplasm] => YMR149W_mature [endoplasmic reticulum]

8604. YMR149W_mature_GLER3_final demand
   YMR149W_mature [endoplasmic reticulum] => YMR149W_folding [endoplasmic reticulum membrane]

8605. YMR264W Signal peptidase
   H2O [cytoplasm] + YMR264W_translocate_3 [cytoplasm] => YMR264W [endoplasmic reticulum] + YMR264W_sp [endoplasmic reticulum]

8606. YMR264W_export sp to cytosol
   YMR264W_sp [endoplasmic reticulum] => YMR264W_sp [cytoplasm]

8607. YMR264W_ERADM_sec_Sbh1p_Sss1p_Ssh1p_Cdc48p_Ubx2p_Ufd1p_Npl4p_complex
   8 Ubiquitin_for_Transfer [cytoplasm] + YMR264W_misf_G5 [endoplasmic reticulum] => 8 Ubiquitin [cytoplasm] + YMR264W_misf_G6 [cytoplasm]

8608. YMR264W_COPII_common_ERGLA_Sec12p_Sar1p_Sec23p_Sec24p_Erv29p COPII formation
   YMR264W_COP_coated [endoplasmic reticulum] => YMR264W_COP_coated [cytoplasm]

8609. YMR264W_COPII_common_ERGLA_Ypt1p_Uso1p_bug1p_Bet3p_Bet5p_Trs20p_Trs23p_Trs31p_Trs33p COPII fusion
   H2O [cytoplasm] + GTP [cytoplasm] + YMR264W_COP_coated [cytoplasm] => H+ [cytoplasm] + phosphate [cytoplasm] + GDP [cytoplasm] + YMR264W [Golgi]

8610. YMR264W mature GLER COPI formation Arf1p Gea1p Gea2p Rer1p Erd2p Cop1p Sec26p Sec27p Sec21p Ret2p Sec28p Ret3p
   2 H2O [cytoplasm] + 2 GTP [cytoplasm] + YMR264W_mature [Golgi] => 2 H+ [cytoplasm] + 2 phosphate [cytoplasm] + 2 GDP [cytoplasm] + YMR264W_mature_COPI_G1 [cytoplasm]

8611. YMR264W mature GLER COPI uncoating and fission Rer1p Ret2p Cop1p Sec27p Sec21p Bet1p
   YMR264W_mature_COPI_G1 [cytoplasm] => YMR264W_mature [endoplasmic reticulum]

8612. YMR264W_mature_GLER3_final demand
   YMR264W_mature [endoplasmic reticulum] => YMR264W_folding [endoplasmic reticulum membrane]

8613. Importing YMR276W into n
   YMR276W_peptide [cytoplasm] => YMR276W_peptide [nucleus]

8614. export YMR276W subunit from n
   YMR276W_subunit [nucleus] => YMR276W_subunit [cytoplasm]

8615. YNL287W_Post_translation_PSTA_sec_BIP_NEFS_complex
   23 H2O [cytoplasm] + 23 ATP [cytoplasm] + YNL287W_translocate_3 [cytoplasm] => 23 H+ [cytoplasm] + 23 phosphate [cytoplasm] + 23 ADP [cytoplasm] + YNL287W [endoplasmic reticulum]

8616. YNL287W_Survaliancecplx formation of misfoled protein_Yos9p_Hrd1p_Hrd3p
   8 Ubiquitin_for_Transfer [cytoplasm] + YNL287W_misf_G5 [endoplasmic reticulum] => 8 Ubiquitin [cytoplasm] + YNL287W_misf_G6 [cytoplasm]

8617. YNL287W_COPII_common_ERGLA_Sec12p_Sar1p_Sec23p_Sec24p_Erv29p COPII formation
   YNL287W_COP_coated [endoplasmic reticulum] => YNL287W_COP_coated [cytoplasm]

8618. YNL287W_COPII_common_ERGLA_Ypt1p_Uso1p_bug1p_Bet3p_Bet5p_Trs20p_Trs23p_Trs31p_Trs33p COPII fusion
   H2O [cytoplasm] + GTP [cytoplasm] + YNL287W_COP_coated [cytoplasm] => H+ [cytoplasm] + phosphate [cytoplasm] + GDP [cytoplasm] + YNL287W [Golgi]

8619. YNL287W mature transportFromGolgiToOthercompartment
   YNL287W_mature [Golgi] => YNL287W_folding [Golgi membrane]

8620. YNR006W_Post_translation_PSTA_sec_BIP_NEFS_complex
   16 H2O [cytoplasm] + 16 ATP [cytoplasm] + YNR006W_translocate_3 [cytoplasm] => 16 H+ [cytoplasm] + 16 phosphate [cytoplasm] + 16 ADP [cytoplasm] + YNR006W [endoplasmic reticulum]

8621. YNR006W_Survaliancecplx formation of misfoled protein_Yos9p_Hrd1p_Hrd3p
   8 Ubiquitin_for_Transfer [cytoplasm] + YNR006W_misf_G5 [endoplasmic reticulum] => 8 Ubiquitin [cytoplasm] + YNR006W_misf_G6 [cytoplasm]

8622. YNR006W_COPII_common_ERGLA_Sec12p_Sar1p_Sec23p_Sec24p_Erv29p COPII formation
   YNR006W_COP_coated [endoplasmic reticulum] => YNR006W_COP_coated [cytoplasm]

8623. YNR006W_COPII_common_ERGLA_Ypt1p_Uso1p_bug1p_Bet3p_Bet5p_Trs20p_Trs23p_Trs31p_Trs33p COPII fusion
   H2O [cytoplasm] + GTP [cytoplasm] + YNR006W_COP_coated [cytoplasm] => H+ [cytoplasm] + phosphate [cytoplasm] + GDP [cytoplasm] + YNR006W [Golgi]

8624. YNR006W mature GLER COPI formation Arf1p Gea1p Gea2p Rer1p Erd2p Cop1p Sec26p Sec27p Sec21p Ret2p Sec28p Ret3p
   2 H2O [cytoplasm] + 2 GTP [cytoplasm] + YNR006W_mature [Golgi] => 2 H+ [cytoplasm] + 2 phosphate [cytoplasm] + 2 GDP [cytoplasm] + YNR006W_mature_COPI_G1 [cytoplasm]

8625. YNR006W mature GLER COPI uncoating and fission Rer1p Ret2p Cop1p Sec27p Sec21p Bet1p
   YNR006W_mature_COPI_G1 [cytoplasm] => YNR006W_mature [endoplasmic reticulum]

8626. YNR006W_mature_GLER3_final demand
   YNR006W_mature [endoplasmic reticulum] => YNR006W_folding [endoplasmic reticulum membrane]

8627. sec_Vps4p_Vps27p_Apl6p_Aps3p_Apm3p_Apl5p_Vam3p_complex_formation
   YOR106W_folding [vacuolar membrane] + YGR261C_folding [cytoplasm] + YJL024C_folding [cytoplasm] + YBR288C_folding [cytoplasm] + YPL195W_folding [cytoplasm] + YPR173C_folding [endoplasmic reticulum membrane] + YNR006W_folding [endoplasmic reticulum membrane] => sec_Vps4p_Vps27p_Apl6p_Aps3p_Apm3p_Apl5p_Vam3p_complex [cytoplasm]

8628. YNR026C Signal peptidase
   H2O [cytoplasm] + YNR026C_translocate_3 [cytoplasm] => YNR026C [endoplasmic reticulum] + YNR026C_sp [endoplasmic reticulum]

8629. YNR026C_export sp to cytosol
   YNR026C_sp [endoplasmic reticulum] => YNR026C_sp [cytoplasm]

8630. YNR026C M9 ERADM sec Sbh1p Sss1p Ssh1p Cdc48p Ubx2p Ufd1p Npl4p complex
   8 Ubiquitin_for_Transfer [cytoplasm] + YNR026C_M9_misf_G5 [endoplasmic reticulum] => 8 Ubiquitin [cytoplasm] + YNR026C_M9_misf_G6 [cytoplasm]

8631. YNR026C M9 ERAD sec Dsk2p Rad23p Png1p Uba1p complex
   YNR026C_M9_misf_G6 [cytoplasm] => 4 N-acetyl-alpha-D-glucosamine 1-phosphate [cytoplasm] + 14 D-mannose [endoplasmic reticulum] + YNR026C_misfolding [cytoplasm]

8632. YNR026C_M8_COPII_common_ERGLA_Sec12p_Sar1p_Sec23p_Sec24p_Erv29p COPII formation
   YNR026C_M8_COP_coated [endoplasmic reticulum] => YNR026C_M8_COP_coated [cytoplasm]

8633. YNR026C_M8_COPII_common_ERGLA_Ypt1p_Uso1p_bug1p_Bet3p_Bet5p_Trs20p_Trs23p_Trs31p_Trs33p COPII fusion
   H2O [cytoplasm] + GTP [cytoplasm] + YNR026C_M8_COP_coated [cytoplasm] => H+ [cytoplasm] + phosphate [cytoplasm] + GDP [cytoplasm] + YNR026C_M8 [Golgi]

8634. YNR026C M8 GNG G4 mature GLER COPI formation Arf1p Gea1p Gea2p Rer1p Erd2p Cop1p Sec26p Sec27p Sec21p Ret2p Sec28p Ret3p
   2 H2O [cytoplasm] + 2 GTP [cytoplasm] + YNR026C_M8_GNG_G4_mature [Golgi] => 2 H+ [cytoplasm] + 2 phosphate [cytoplasm] + 2 GDP [cytoplasm] + YNR026C_M8_GNG_G4_mature_COPI_G1 [cytoplasm]

8635. YNR026C M8 GNG G4 mature GLER COPI uncoating and fission Rer1p Ret2p Cop1p Sec27p Sec21p Bet1p
   YNR026C_M8_GNG_G4_mature_COPI_G1 [cytoplasm] => YNR026C_mature [endoplasmic reticulum]

8636. YNR026C_M8_GNG_G4_mature_GLER3_final demand
   YNR026C_mature [endoplasmic reticulum] => YNR026C_folding [endoplasmic reticulum membrane]

8637. YOL013C Signal peptidase
   H2O [cytoplasm] + YOL013C_translocate_3 [cytoplasm] => YOL013C [endoplasmic reticulum] + YOL013C_sp [endoplasmic reticulum]

8638. YOL013C_export sp to cytosol
   YOL013C_sp [endoplasmic reticulum] => YOL013C_sp [cytoplasm]

8639. YOL013C_ERADM_sec_Sbh1p_Sss1p_Ssh1p_Cdc48p_Ubx2p_Ufd1p_Npl4p_complex
   8 Ubiquitin_for_Transfer [cytoplasm] + YOL013C_misf_G5 [endoplasmic reticulum] => 8 Ubiquitin [cytoplasm] + YOL013C_misf_G6 [cytoplasm]

8640. YOL013C_COPII_common_ERGLA_Sec12p_Sar1p_Sec23p_Sec24p_Erv29p COPII formation
   YOL013C_COP_coated [endoplasmic reticulum] => YOL013C_COP_coated [cytoplasm]

8641. YOL013C_COPII_common_ERGLA_Ypt1p_Uso1p_bug1p_Bet3p_Bet5p_Trs20p_Trs23p_Trs31p_Trs33p COPII fusion
   H2O [cytoplasm] + GTP [cytoplasm] + YOL013C_COP_coated [cytoplasm] => H+ [cytoplasm] + phosphate [cytoplasm] + GDP [cytoplasm] + YOL013C [Golgi]

8642. YOL013C mature GLER COPI formation Arf1p Gea1p Gea2p Rer1p Erd2p Cop1p Sec26p Sec27p Sec21p Ret2p Sec28p Ret3p
   2 H2O [cytoplasm] + 2 GTP [cytoplasm] + YOL013C_mature [Golgi] => 2 H+ [cytoplasm] + 2 phosphate [cytoplasm] + 2 GDP [cytoplasm] + YOL013C_mature_COPI_G1 [cytoplasm]

8643. YOL013C mature GLER COPI uncoating and fission Rer1p Ret2p Cop1p Sec27p Sec21p Bet1p
   YOL013C_mature_COPI_G1 [cytoplasm] => YOL013C_mature [endoplasmic reticulum]

8644. YOL013C_mature_GLER3_final demand
   YOL013C_mature [endoplasmic reticulum] => YOL013C_folding [endoplasmic reticulum membrane]

8645. YOL031C Signal peptidase
   H2O [cytoplasm] + YOL031C_translocate_3 [cytoplasm] => YOL031C [endoplasmic reticulum] + YOL031C_sp [endoplasmic reticulum]

8646. YOL031C_export sp to cytosol
   YOL031C_sp [endoplasmic reticulum] => YOL031C_sp [cytoplasm]

8647. YOL031C_M9_Survaliancecplx formation of misfoled protein_Yos9p_Hrd1p_Hrd3p
   8 Ubiquitin_for_Transfer [cytoplasm] + YOL031C_M9_misf_G5 [endoplasmic reticulum] => 8 Ubiquitin [cytoplasm] + YOL031C_M9_misf_G6 [cytoplasm]

8648. YOL031C M9 ERAD sec Dsk2p Rad23p Png1p Uba1p complex
   YOL031C_M9_misf_G6 [cytoplasm] => 12 N-acetyl-alpha-D-glucosamine 1-phosphate [cytoplasm] + 42 D-mannose [endoplasmic reticulum] + YOL031C_misfolding [cytoplasm]

8649. YOL031C_M8_COPII_common_ERGLA_Sec12p_Sar1p_Sec23p_Sec24p_Erv29p COPII formation
   YOL031C_M8_COP_coated [endoplasmic reticulum] => YOL031C_M8_COP_coated [cytoplasm]

8650. YOL031C_M8_COPII_common_ERGLA_Ypt1p_Uso1p_bug1p_Bet3p_Bet5p_Trs20p_Trs23p_Trs31p_Trs33p COPII fusion
   H2O [cytoplasm] + GTP [cytoplasm] + YOL031C_M8_COP_coated [cytoplasm] => H+ [cytoplasm] + phosphate [cytoplasm] + GDP [cytoplasm] + YOL031C_M8 [Golgi]

8651. YOL031C M8 GNG G4 mature GLER COPI formation Arf1p Gea1p Gea2p Rer1p Erd2p Cop1p Sec26p Sec27p Sec21p Ret2p Sec28p Ret3p
   2 H2O [cytoplasm] + 2 GTP [cytoplasm] + YOL031C_M8_GNG_G4_mature [Golgi] => 2 H+ [cytoplasm] + 2 phosphate [cytoplasm] + 2 GDP [cytoplasm] + YOL031C_M8_GNG_G4_mature_COPI_G1 [cytoplasm]

8652. YOL031C M8 GNG G4 mature GLER COPI uncoating and fission Rer1p Ret2p Cop1p Sec27p Sec21p Bet1p
   YOL031C_M8_GNG_G4_mature_COPI_G1 [cytoplasm] => YOL031C_mature [endoplasmic reticulum]

8653. YOR036W_Post_translation_PSTA_sec_BIP_NEFS_complex
   7 H2O [cytoplasm] + 7 ATP [cytoplasm] + YOR036W_translocate_3 [cytoplasm] => 7 H+ [cytoplasm] + 7 phosphate [cytoplasm] + 7 ADP [cytoplasm] + YOR036W [endoplasmic reticulum]

8654. YOR036W_Survaliancecplx formation of misfoled protein_Yos9p_Hrd1p_Hrd3p
   8 Ubiquitin_for_Transfer [cytoplasm] + YOR036W_misf_G5 [endoplasmic reticulum] => 8 Ubiquitin [cytoplasm] + YOR036W_misf_G6 [cytoplasm]

8655. YOR036W_COPII_common_ERGLA_Sec12p_Sar1p_Sec23p_Sec24p_Erv29p COPII formation
   YOR036W_COP_coated [endoplasmic reticulum] => YOR036W_COP_coated [cytoplasm]

8656. YOR036W_COPII_common_ERGLA_Ypt1p_Uso1p_bug1p_Bet3p_Bet5p_Trs20p_Trs23p_Trs31p_Trs33p COPII fusion
   H2O [cytoplasm] + GTP [cytoplasm] + YOR036W_COP_coated [cytoplasm] => H+ [cytoplasm] + phosphate [cytoplasm] + GDP [cytoplasm] + YOR036W [Golgi]

8657. YOR036W mature CPYI Gga1p Gga2p Arf1p Apl4p Apl2p Apm1p Aps1p Chc1p Clc1p Pep12p Vps45p Vps5p Swa2p
   4 H2O [cytoplasm] + 4 GTP [cytoplasm] + YOR036W_mature [Golgi] => 4 H+ [cytoplasm] + 4 phosphate [cytoplasm] + 4 GDP [cytoplasm] + YOR036W_mature_CPY_G1 [vacuole]

8658. YOR036W mature CPYII Vps4p Vps27p Apl6p Aps3p Apm3p Apl5p Vam3p
   H2O [cytoplasm] + ATP [cytoplasm] + YOR036W_mature_CPY_G1 [vacuole] => H+ [cytoplasm] + phosphate [cytoplasm] + ADP [cytoplasm] + YOR036W_folding [vacuole]

8659. YOR069W_Post_translation_PSTA_sec_BIP_NEFS_complex
   17 H2O [cytoplasm] + 17 ATP [cytoplasm] + YOR069W_translocate_3 [cytoplasm] => 17 H+ [cytoplasm] + 17 phosphate [cytoplasm] + 17 ADP [cytoplasm] + YOR069W [endoplasmic reticulum]

8660. YOR069W_Survaliancecplx formation of misfoled protein_Yos9p_Hrd1p_Hrd3p
   8 Ubiquitin_for_Transfer [cytoplasm] + YOR069W_misf_G5 [endoplasmic reticulum] => 8 Ubiquitin [cytoplasm] + YOR069W_misf_G6 [cytoplasm]

8661. YOR069W_COPII_common_ERGLA_Sec12p_Sar1p_Sec23p_Sec24p_Erv29p COPII formation
   YOR069W_COP_coated [endoplasmic reticulum] => YOR069W_COP_coated [cytoplasm]

8662. YOR069W_COPII_common_ERGLA_Ypt1p_Uso1p_bug1p_Bet3p_Bet5p_Trs20p_Trs23p_Trs31p_Trs33p COPII fusion
   H2O [cytoplasm] + GTP [cytoplasm] + YOR069W_COP_coated [cytoplasm] => H+ [cytoplasm] + phosphate [cytoplasm] + GDP [cytoplasm] + YOR069W [Golgi]